Gut microbiome atlas model msp_1191c: Tropane, piperidine and pyridine alkaloid biosynthesis
Organism: Atopobium parvulum (metagenomic species pangenome msp_1191c)
3 reactions.
The model file names no subsystems; reactions are grouped by the subsystem or pathway that their identifiers have in BiGG, VMH, KEGG or MetaCyc, so a group may be only a fragment of its pathway.

reaction | equation | compartment | EC | gene rule | PMID
rxn00309: L-Lysine:NAD+ 6-oxidoreductase (deaminating) | NADH + NH3 + H+ + Allysine → H2O + NAD + L-Lysine | cytosol | 1.4.1.18 | - | -
rxn14000: L-Lysine:NAD+ 6-oxidoreductase (deaminating) | H2O + NAD + L-Lysine ⇌ NADH + NH3 + H+ + 2-Aminoadipate 6-semialdehyde | cytosol | 1.4.1.18 | - | -
rxn01664: 2-Aminoadipate 6-semialdehyde | 2-Aminoadipate 6-semialdehyde → H2O + H+ + delta1-Piperideine-6-L-carboxylate | cytosol | 1.4.1.18 | - | -